Glycine and Serine Metabolism in an organism or community that the file does not name
Subsystem of SRR9221912.asm1 (Gibbons-Lab/2021_microbiome_course_data), a genome-scale metabolic model of an organism or community that the file does not name. It holds 11 reactions and 11 genes.
The model file names no subsystems; reactions are grouped by the subsystem or pathway that their identifiers have in BiGG, VMH, KEGG or MetaCyc, so a group may be only a fragment of its pathway.

- 4-Hydroxy-L-threonine <-> Glycolaldehyde + Glycine in the cytosol. 4-hydroxy-L-threonine aldolase, no gene assigned.
- L-Alanine + Glyoxylate <-> Glycine + Pyruvate in the cytosol. Alanine glyoxylate aminotransferase  irreversible (EC 2.6.1.44), no gene assigned.
- L-Serine + 5,6,7,8-Tetrahydrofolate <-> Glycine + H2O + 5,10-Methylenetetrahydrofolate in the cytosol. Glycine hydroxymethyltransferase, reversible (EC 2.1.2.1), encoded by k141_13_23.
- Acetyl-CoA + Glycine <-> L-2-Amino-3-oxobutanoate + CoA in the cytosol. Glycine C-acetyltransferase (EC 2.3.1.29, 2.3.1.37), encoded by k141_15_76.
- ATP + (R)-Glycerate -> D-Glycerate 2-phosphate + ADP + H+ in the cytosol. Glycerate kinase (EC 2.7.1.165, 2.7.1.31), no gene assigned.
- L-Aspartate 4-semialdehyde + H+ + NADH -> L-Homoserine + NAD+ in the cytosol. Homoserine dehydrogenase  NADH   irreversible (EC 1.1.1.3), encoded by k141_47_489.
- 3-Phospho-D-glycerate + NAD+ -> 3-Phosphohydroxypyruvate + H+ + NADH in the cytosol. Phosphoglycerate dehydrogenase (EC 1.1.1.95), encoded by k141_25_83 or k141_28_312.
- 3-Phosphohydroxypyruvate + L-Glutamate -> 2-Oxoglutarate + O-Phospho-L-serine in the cytosol. Phosphoserine transaminase (EC 2.6.1.52), encoded by k141_23_11.
- H2O + O-Phospho-L-serine -> Phosphate + L-Serine in the cytosol. Phosphoserine phosphatase (L-serine) (EC 3.1.3.3), encoded by k141_47_167 or (k141_47_167 and k141_47_431).
- L-Serine -> Ammonium + Pyruvate in the cytosol. L-serine deaminase (EC 4.3.1.15, 4.3.1.17, 4.3.1.19), encoded by k141_13_10 or k141_28_236 or k141_28_237 or (k141_28_236 and k141_28_237).
- D-Serine -> Ammonium + Pyruvate in the cytosol. D-serine deaminase (EC 4.3.1.18), encoded by k141_28_237.

Genes: k141_13_23, k141_15_76, k141_47_489, k141_25_83, k141_28_312, k141_23_11, k141_47_167, k141_47_431, k141_28_237, k141_13_10, k141_28_236